De Novo Triacylglycerol Biosynthesis TG(15:0/22:0/22:0) (SMP0017053, PW017928)

Organism: Homo sapiens
Category: Metabolic

Reactions
1. NADH + Dihydroxyacetone phosphate + Hydrogen Ion => NAD + Glycerol 3-phosphate; catalyst: Glycerol-3-phosphate dehydrogenase [NAD(+)], cytoplasmic (GPD1)
2. Pentadecanoyl-CoA + Glycerol 3-phosphate => Coenzyme A + LPA(15:0/0:0); catalyst: Glycerol-3-phosphate acyltransferase 1, mitochondrial (GPAM)
3. Docosanoyl-CoA + LPA(15:0/0:0) => Coenzyme A + PA(15:0/22:0); catalyst: 1-acyl-sn-glycerol-3-phosphate acyltransferase alpha (AGPAT1)
4. PA(15:0/22:0) + Water => DG(15:0/22:0/0:0) + Phosphate; catalyst: Phosphatidate phosphatase LPIN1 (LPIN1)
5. DG(15:0/22:0/0:0) + Docosanoyl-CoA => Coenzyme A + TG(15:0/22:0/22:0); catalyst: Diacylglycerol O-acyltransferase 1 (DGAT1)

Linked pathways
Glycolysis via Dihydroxyacetone phosphate

Proteins
Glycerol-3-phosphate acyltransferase 1, mitochondrial (GPAM, Q9HCL2); Glycerol-3-phosphate dehydrogenase [NAD(+)], cytoplasmic (GPD1, P21695); 1-acyl-sn-glycerol-3-phosphate acyltransferase alpha (AGPAT1, Q99943); Diacylglycerol O-acyltransferase 1 (DGAT1, O75907); Phosphatidate phosphatase LPIN1 (LPIN1, Q14693)

Metabolites
Coenzyme A; DG(15:0/22:0/0:0); Dihydroxyacetone phosphate; Docosanoyl-CoA; Glycerol 3-phosphate; Hydrogen Ion; LPA(15:0/0:0); NAD; NADH; PA(15:0/22:0); Pentadecanoyl-CoA; Phosphate; TG(15:0/22:0/22:0); Water

Summary
A triglyceride (TG, triacylglycerol, TAG, or triacylglyceride) is an ester derived from glycerol and three fatty acids. Triglycerides are the main constituents of body fat in humans and other animals, as well as vegetable fat. They are also present in the blood to enable the bidirectional transference of adipose fat and blood glucose from the liver, and are a major component of human skin oils. (Wikipedia) De novo biosynthesis of triglycerides is also known as the phosphatidic acid pathway, and it is mainly associated with the liver and adipose tissue. All membrane-localized enzymes are coloured dark green in the image. First, dihydroxyacetone phosphate (or glycerone phosphate) from glycolysis is used by the cytosolic enzyme glycerol-3-phosphate dehydrogenase [NAD(+)] to synthesize sn-glycerol 3-phosphate. Second, the mitochondrial outer membrane enzyme glycerol-3-phosphate acyltransferase esterifies an acyl-group to the sn-1 position of sn-glycerol 3-phosphate to form 1-acyl-sn-glycerol 3-phosphate (lysophosphatidic acid or LPA). The next three steps are localized to the endoplasmic reticulum membrane. The enzyme 1-acyl-sn-glycerol-3-phosphate acyltransferase converts LPA into phosphatidic acid (1,2-diacyl-sn-glycerol 3-phosphate) by esterifying an acyl-group to the sn-2 position of the glycerol backbone. Next, magnesium-dependent phosphatidate phosphatase catalyzes the conversion of phosphatidic acid into diacylglycerol. Last, the enzyme diacylglycerol O-acyltransferase synthesizes triacylglycerol from diacylglycerol and a fatty acyl-CoA.

References
PMID 18238778, PMID 21873652, PMID 16214399, PMID 8944226, PMID 24549054, PMID 7772607, PMID 14702039, PMID 17974005